SRR9222422.asm1 (Gibbons-Lab/2021_microbiome_course_data): Fatty acid synthesis
Organism: an organism or community that the file does not name
4 reactions and 6 genes.
The model file names no subsystems; reactions are grouped by the subsystem or pathway that their identifiers have in BiGG, VMH, KEGG or MetaCyc, so a group may be only a fragment of its pathway.

1. Fatty acid biosynthesis (n-C14:1) (FASC141ACP)
   Dodecanoyl-ACP (n-C12:0ACP) + 2 H+ + Malonyl-[acyl-carrier protein] + NADPH -> Acyl carrier protein + CO2 + H2O + NADP+ + Cis-tetradec-7-enoyl-[acyl-carrier protein] (n-C14:1)  (cytosol)
   Genes: (k79_87_224 and k79_87_225 and k79_87_227 and k79_87_228) or (k79_87_224 and k79_87_225 and k79_87_226 and k79_87_227 and k79_87_228)

2. B-ketoacyl synthetase (octadecanoate) (KAS13), EC 2.3.1.41
   Acetyl-CoA + 23 H+ + 8 Malonyl CoA + 16 NADPH -> 8 CO2 + 9 CoA + 7 H2O + 16 NADP+ + Octadecanoate (n-C18:0)  (cytosol)
   Genes: (k79_87_223 and k79_87_225 and k79_87_226 and k79_87_227) or (k79_87_223 and k79_87_225 and k79_87_226 and k79_87_227 and k79_87_228)

3. B-ketoacyl synthetase (n-C18:1) (KAS17)
   Acetyl-CoA + 22 H+ + 8 Malonyl CoA + 15 NADPH -> 8 CO2 + 9 CoA + 7 H2O + 15 NADP+ + Octadecenoate (n-C18:1)  (cytosol)
   Genes: (k79_87_223 and k79_87_225 and k79_87_226 and k79_87_227) or (k79_87_223 and k79_87_225 and k79_87_226 and k79_87_227 and k79_87_228)

4. B-ketoacyl synthetase (n-C16:1) (KAS7)
   Acetyl-CoA + 19 H+ + 7 Malonyl CoA + 13 NADPH -> 7 CO2 + 8 CoA + 6 H2O + Hexadecenoate (n-C16:1) + 13 NADP+  (cytosol)
   Genes: (k79_87_223 and k79_87_225 and k79_87_226 and k79_87_227) or (k79_87_223 and k79_87_225 and k79_87_226 and k79_87_227 and k79_87_228)